2-methylpropene degradation in an organism or community that the file does not name
Subsystem of AC (cumbof/muODE), a genome-scale metabolic model of an organism or community that the file does not name. It holds 39 reactions and 2 genes.

1. Succinyl-CoA:acetyl-CoA C-acyltransferase (rxn00598_c0), EC 2.3.1.16, 2.3.1.9
   CoA + 3-Oxoadipyl-CoA -> Acetyl-CoA + Succinyl-CoA  (cytosol)
   Genes: CP102254_1_2108

2. Acetyl-CoA:acetyl-CoA C-acetyltransferase (rxn00178_c0), EC 2.3.1.16, 2.3.1.9
   2 Acetyl-CoA <-> CoA + Acetoacetyl-CoA  (cytosol)
   Genes: CP102254_1_2108

3. (S)-3-Hydroxybutanoyl-CoA:NAD+ oxidoreductase (rxn01451_c0), EC 1.1.1.35
   NAD + (S)-3-Hydroxybutyryl-CoA <-> H+ + NADH + Acetoacetyl-CoA  (cytosol)
   Genes: CP102254_1_2106

4. acetyl-CoA:propanoyl-CoA 2-C-acetyltransferase (rxn00676_c0), EC 2.3.1.16, 2.3.1.9
   Acetyl-CoA + Propionyl-CoA <-> CoA + 2-Methylacetoacetyl-CoA  (cytosol)
   Genes: CP102254_1_2108

5. butanoyl-CoA:acetyl-CoA C-butanoyltransferase (rxn00874_c0), EC 2.3.1.16, 2.3.1.9
   Acetyl-CoA + Butyryl-CoA <-> CoA + 3-Oxohexanoyl-CoA  (cytosol)
   Genes: CP102254_1_2108

6. (S)-Hydroxyhexanoyl-CoA:NAD+ oxidoreductase (rxn03249_c0), EC 1.1.1.35
   NAD + (S)-Hydroxyhexanoyl-CoA <-> H+ + NADH + 3-Oxohexanoyl-CoA  (cytosol)
   Genes: CP102254_1_2106

7. Octanoyl-CoA:acetyl-CoA C-acyltransferase (rxn02680_c0), EC 2.3.1.16, 2.3.1.9
   Acetyl-CoA + Octanoyl-CoA <-> CoA + 3-Oxodecanoyl-CoA  (cytosol)
   Genes: CP102254_1_2108

8. (S)-Hydroxydecanoyl-CoA:NAD+ oxidoreductase (rxn03244_c0), EC 1.1.1.35
   NAD + (S)-Hydroxydecanoyl-CoA <-> H+ + NADH + 3-Oxodecanoyl-CoA  (cytosol)
   Genes: CP102254_1_2106

9. myristoyl-CoA:acetylCoA C-myristoyltransferase (rxn02804_c0), EC 2.3.1.16, 2.3.1.9
   Acetyl-CoA + Myristoyl-CoA <-> CoA + 3-Oxopalmitoyl-CoA  (cytosol)
   Genes: CP102254_1_2108

10. (S)-3-Hydroxyhexadecanoyl-CoA:NAD+ oxidoreductase (rxn03239_c0), EC 1.1.1.35
   NAD + (S)-3-Hydroxyhexadecanoyl-CoA <-> H+ + NADH + 3-Oxopalmitoyl-CoA  (cytosol)
   Genes: CP102254_1_2106

11. Decanoyl-CoA:acetyl-CoA C-acyltransferase (rxn03243_c0), EC 2.3.1.16, 2.3.1.9
   Acetyl-CoA + Decanoyl-CoA <-> CoA + 3-Oxododecanoyl-CoA  (cytosol)
   Genes: CP102254_1_2108

12. (S)-3-Hydroxydodecanoyl-CoA:NAD+ oxidoreductase (rxn03242_c0), EC 1.1.1.35
   NAD + (S)-3-Hydroxydodecanoyl-CoA <-> H+ + NADH + 3-Oxododecanoyl-CoA  (cytosol)
   Genes: CP102254_1_2106

13. Hexanoyl-CoA:acetyl-CoA C-acyltransferase (rxn03248_c0), EC 2.3.1.16, 2.3.1.9
   Acetyl-CoA + Hexanoyl-CoA <-> CoA + 3-Oxooctanoyl-CoA  (cytosol)
   Genes: CP102254_1_2108

14. (S)-Hydroxyoctanoyl-CoA:NAD+ oxidoreductase (rxn03246_c0), EC 1.1.1.35
   NAD + (S)-Hydroxyoctanoyl-CoA <-> H+ + NADH + 3-Oxooctanoyl-CoA  (cytosol)
   Genes: CP102254_1_2106

15. rxn03796 (rxn03796_c0), EC 2.3.1.16, 2.3.1.9
   CoA + Benzoyl acetyl-CoA <-> H+ + Acetyl-CoA + Benzoyl-CoA  (cytosol)
   Genes: CP102254_1_2108

16. Acyl-CoA:acetyl-CoA C-acyltransferase (rxn05831_c0), EC 2.3.1.16, 2.3.1.9
   Acetyl-CoA + Acyl-CoA <-> CoA + 3-Oxoacyl-CoA  (cytosol)
   Genes: CP102254_1_2108

17. (3S)-3-Hydroxyacyl-CoA:NAD+ oxidoreductase (rxn06037_c0), EC 1.1.1.35
   NAD + (S)-3-Hydroxyacyl-CoA <-> H+ + NADH + 3-Oxoacyl-CoA  (cytosol)
   Genes: CP102254_1_2106

18. Lauroyl-CoA:acetyl-CoA C-acyltransferase (rxn06510_c0), EC 2.3.1.16, 2.3.1.9
   Acetyl-CoA + Lauroyl-CoA <-> CoA + 3-Oxotetradecanoyl-CoA  (cytosol)
   Genes: CP102254_1_2108

19. (S)-3-Hydroxytetradecanoyl-CoA:NAD+ oxidoreductase (rxn06777_c0), EC 1.1.1.35
   H+ + NADH + 3-Oxotetradecanoyl-CoA -> NAD + (S)-3-Hydroxytetradecanoyl-CoA  (cytosol)
   Genes: CP102254_1_2106

20. rxn07681 (rxn07681_c0), EC 2.3.1.16, 2.3.1.9
   Acetyl-CoA + OPC6-CoA <-> CoA + 3-Oxo-OPC8-CoA  (cytosol)
   Genes: CP102254_1_2108

21. rxn07680 (rxn07680_c0), EC 1.1.1.35
   NAD + 3-Hydroxy-OPC8-CoA <-> H+ + NADH + 3-Oxo-OPC8-CoA  (cytosol)
   Genes: CP102254_1_2106

22. rxn07685 (rxn07685_c0), EC 2.3.1.16, 2.3.1.9
   Acetyl-CoA + OPC4-CoA <-> CoA + 3-Oxo-OPC6-CoA  (cytosol)
   Genes: CP102254_1_2108

23. rxn07684 (rxn07684_c0), EC 1.1.1.35
   NAD + 3-Hydroxy-OPC6-CoA <-> H+ + NADH + 3-Oxo-OPC6-CoA  (cytosol)
   Genes: CP102254_1_2106

24. rxn07689 (rxn07689_c0), EC 2.3.1.16, 2.3.1.9
   Acetyl-CoA + (+)-7-Isojasmonic acid CoA <-> CoA + 3-Oxo-OPC4-CoA  (cytosol)
   Genes: CP102254_1_2108

25. rxn07688 (rxn07688_c0), EC 1.1.1.35
   NAD + 3-Hydroxy-OPC4-CoA <-> H+ + NADH + 3-Oxo-OPC4-CoA  (cytosol)
   Genes: CP102254_1_2106

26. rxn07727 (rxn07727_c0), EC 2.3.1.16, 2.3.1.9
   Acetyl-CoA + (4Z,7Z,10Z,13Z,16Z,19Z)-Docosahexaenoyl-CoA <-> CoA + (6Z,9Z,12Z,15Z,18Z,21Z)-3-Oxotetracosahexa-6,9,12,15,18,21-enoyl-CoA  (cytosol)
   Genes: CP102254_1_2108

27. rxn07743 (rxn07743_c0), EC 2.3.1.16, 2.3.1.9
   Acetyl-CoA + (4Z,7Z,10Z,13Z,16Z)-Docosapentaenoyl-CoA <-> CoA + (6Z,9Z,12Z,15Z,18Z)-3-Oxotetracosapenta-6,9,12,15,18-enoyl-CoA  (cytosol)
   Genes: CP102254_1_2108

28. 7-methyl-3-oxo-6-octenoyl-CoA:acetyl-CoA C-acyltransferase (rxn07880_c0), EC 2.3.1.16, 2.3.1.9
   CoA + 7-Methyl-3-oxo-6-octenoyl-CoA <-> Acetyl-CoA + 5-Methylhex-4-enoyl-CoA  (cytosol)
   Genes: CP102254_1_2108

29. 3-methylcrotonyl-CoA:acetyl-CoA C-acyltransferase (rxn07884_c0), EC 2.3.1.16, 2.3.1.9
   CoA + 5-Methyl-3-oxo-4-hexenoyl-CoA <-> H+ + Acetyl-CoA + Dimethylacryloyl-CoA  (cytosol)
   Genes: CP102254_1_2108

30. 3alpha,7alpha,24-trihydroxy-5beta-cholestanoyl-CoA:NAD+ oxidoreductase (rxn03287_c0), EC 1.1.1.35
   NAD + 3alpha,7alpha,24-Trihydroxy-5beta-cholestanoyl-CoA <-> H+ + NADH + 3alpha,7alpha-Dihydroxy-5beta-24-oxocholestanoyl-CoA  (cytosol)
   Genes: CP102254_1_2106

31. acetyl-CoA C-acyltransferase, putative / 3-ketoacyl-CoA thiolase, putative (rxn03288_c0), EC 2.3.1.16, 2.3.1.9
   CoA + 3alpha,7alpha-Dihydroxy-5beta-24-oxocholestanoyl-CoA -> Propionyl-CoA + Chenodeoxyglycocholoyl-CoA  (cytosol)
   Genes: CP102254_1_2108

32. 3alpha,7alpha,12alpha,24-tetrahydroxy-5beta-cholestanoyl-CoA:NAD+ oxidoreductase (rxn03289_c0), EC 1.1.1.35
   NAD + 3alpha,7alpha,12alpha,24-Tetrahydroxy-5beta-cholestanoyl-CoA <-> H+ + NADH + 3alpha,7alpha,12alpha-Trihydroxy-5beta-24-oxocholestanoyl-CoA  (cytosol)
   Genes: CP102254_1_2106

33. 3alpha,7alpha,12alpha,24-tetrahydroxy-5beta-cholestanoyl-CoA:NAD+ oxidoreductase (rxn15495_c0), EC 1.1.1.35
   NAD + (24R,25R)-3alpha,7alpha,12alpha,24-Tetrahydroxy-5beta-cholestan-26- oyl-CoA <-> H+ + NADH + 3alpha,7alpha,12alpha-Trihydroxy-5beta-24-oxocholestanoyl-CoA  (cytosol)
   Genes: CP102254_1_2106

34. (3S)-3-Hydroxyacyl-CoA:NAD+ oxidoreductase (rxn03860_c0), EC 1.1.1.35
   NAD + (Hydroxymethylphenyl)succinyl-CoA <-> H+ + NADH + Benzoylsuccinyl-CoA  (cytosol)
   Genes: CP102254_1_2106

35. (S)-3-hydroxyacyl-CoA:NAD+ oxidoreductase (rxn04750_c0), EC 1.1.1.35
   H+ + NADH + 3-Oxoadipyl-CoA -> NAD + (3S)-3-Hydroxyadipyl-CoA  (cytosol)
   Genes: CP102254_1_2106

36. 3-hydroxy-5-methylhex-4-enoyl-CoA:NAD+ oxidoreductase (rxn07883_c0), EC 1.1.1.35
   NAD + 3-Hydroxy-5-methylhex-4-enoyl-CoA <-> H+ + NADH + 5-Methyl-3-oxo-4-hexenoyl-CoA  (cytosol)
   Genes: CP102254_1_2106

37. 3-hydroxyacyl-CoA dehydrogenase (3-oxooctadecanoyl-CoA) (rxn08700_c0), EC 1.1.1.35
   NAD + (S)-3-Hydroxyoctadecanoyl-CoA -> H+ + NADH + 3-Oxostearoyl-CoA  (cytosol)
   Genes: CP102254_1_2106

38. 3-ketoacyl-CoA thiolase (rxn08767_c0), EC 2.3.1.16, 2.3.1.9
   CoA + 3-Oxostearoyl-CoA -> H+ + Acetyl-CoA + Palmitoyl-CoA  (cytosol)
   Genes: CP102254_1_2108

39. 3-Hydroxy-2-methylpropanoate:NAD+ oxidoreductase (rxn15510_c0), EC 1.1.1.35
   NAD + (2R)-3-hydroxy-2-methylpropanoate <-> H+ + NADH + (2S)-2-methyl-3-oxopropanoate  (cytosol)
   Genes: CP102254_1_2106

Genes: CP102254_1_2108, CP102254_1_2106